Path2Models BMID000000140927: Cyanoamino acid metabolism
Organism: Streptococcus pyogenes serotype M2 (strain MGAS10270)
8 reactions and 9 genes.
The model assigns no subsystems; reactions are grouped by the KEGG pathway of their KEGG reaction, so a group may be only a fragment of its pathway. Arrows are two-way because the pipeline did not curate directions.

1. 5,10-Methylenetetrahydrofolate:glycine hydroxymethyltransferase, EC 2.1.2.1
   (6R)-5,10-methylenetetrahydrofolate + H2O + glycine <=> L-serine + (6S)-5,6,7,8-tetrahydrofolate  (intracellular)
   Genes: MGAS10270_Spy0981 or MetaCyc_GHYF_1036_MONOMER
   KEGG R00945

2. RXN-5341.c, EC 3.2.1.21
   H2O + linamarin <=> beta-D-glucose + 2-hydroxy-2-methylpropanenitrile  (intracellular)
   Genes: MGAS10270_Spy1429 or MetaCyc_GHYF_1196_MONOMER or MetaCyc_GHYF_1485_MONOMER
   KEGG R10040

3. RXN-9674.c, EC 3.2.1.21
   beta-D-glucose + (2R)-2-hydroxy-2-methylbutanenitrile <=> lotaustralin + H2O  (intracellular)
   Genes: MGAS10270_Spy1429 or MetaCyc_GHYF_1196_MONOMER or MetaCyc_GHYF_1485_MONOMER
   KEGG R10039

4. RXN-9588.c, EC 3.2.1.-, 3.2.1.21
   H2O + dhurrin <=> beta-D-glucose + (S)-4-hydroxymandelonitrile  (intracellular)
   Genes: MGAS10270_Spy1429
   KEGG R10035

5. amygdalin beta-glucosidase, EC 3.2.1.117, 3.2.1.21
   H2O + (R)-amygdalin <=> (R)-prunasin + D-glucopyranose  (intracellular)
   Genes: MGAS10270_Spy1429
   KEGG R02985

6. (R)-Prunasin beta-D-glucohydrolase, EC 3.2.1.118, 3.2.1.21
   H2O + (R)-prunasin <=> mandelonitrile + D-glucopyranose  (intracellular)
   Genes: MGAS10270_Spy1429
   KEGG R02558

7. L-aspartate:ammonia ligase (AMP-forming), EC 6.3.1.1, 6.3.5.4
   H(+) + diphosphate(3-) + AMP + L-asparagine zwitterion <=> NH4(+) + ATP + L-aspartate(1-)  (intracellular)
   Genes: MGAS10270_Spy1284 or MGAS10270_Spy1584 or MetaCyc_GHYF_1339_MONOMER
   KEGG R00483

8. L-Asparagine amidohydrolase, EC 3.5.1.1, 3.5.1.38, 3.5.5.4
   NH4(+) + L-aspartate(1-) <=> L-asparagine zwitterion + H2O  (intracellular)
   Genes: MGAS10270_Spy1584 or MGAS10270_Spy1284 or MetaCyc_GHYF_1652_MONOMER
   KEGG R00485